One subsystem of AGORA2 Cutibacterium acnes HL050PA2, a genome-scale metabolic model of Cutibacterium acnes HL050PA2, version 2.01: 18 reactions and 18 genes.

1. S-Adenosyl-L-methionine:zymosterol C-methyltransferase
   S-Adenosyl-L-methionine + zymosterol <-> S-Adenosyl-L-homocysteine + Fecosterol + H+  (cytosol)
   Genes: HMPREF9599_RS06945 or WP_002514671.1

2. S-Adenosyl-L-methionine: Cycloartenol Methyltransferase
   S-Adenosyl-L-methionine + Cycloartenol <-> 24-Methylenecycloartanol + S-Adenosyl-L-homocysteine + H+  (cytosol)
   Genes: HMPREF9599_RS06945 or WP_002514671.1

3. Deoxylimonate A-ring-lactonohydrolase
   Deoxylimonate + H2O <-> Deoxylimononic acid D-ring-lactone + H+  (cytosol)
   Genes: HMPREF9599_RS00565 or HMPREF9599_RS05355 or WP_002531914.1 or WP_002522042.1 or WP_002531735.1

4. Gamma-Coniceine reductase
   gamma-Coniceine + NADPH <-> Coniine + NADP+  (cytosol)
   Genes: WP_032501756.1

5. hydroxycinnamoyl-CoA:anthocyanidin 3,5-diglucoside 5-O-glucoside-6-O-hydroxycinnamoyltransferase
   Caffeoyl-CoA + Pelargonidin 3,5-di-beta-D-glucoside <-> CoA + H+ + Pelargonidin 3-glucoside 5-caffeoylglucoside  (cytosol)
   Genes: HMPREF9599_RS01865 or HMPREF9599_RS07420

6. hydroxycinnamoyl-CoA:anthocyanidin 3,5-diglucoside 5-O-glucoside-6-O-hydroxycinnamoyltransferase
   Caffeoyl-CoA + Delphinidin 3,5-diglucoside <-> CoA + Delphinidin 3-glucoside 5-caffoyl-glucoside + H+  (cytosol)
   Genes: HMPREF9599_RS07420 or HMPREF9599_RS01865

7. hydroxycinnamoyl-CoA:anthocyanidin 3,5-diglucoside 5-O-glucoside-6-O-hydroxycinnamoyltransferase
   4-coumaroyl-CoA(4-) + Pelargonidin 3,5-di-beta-D-glucoside <-> Pelargonidin 3-O-beta-D-glucoside 5-O-(6-coumaroyl-beta-D-glucoside) + CoA  (cytosol)
   Genes: HMPREF9599_RS07420 or HMPREF9599_RS01865

8. hydroxycinnamoyl-CoA:anthocyanidin 3,5-diglucoside 5-O-glucoside-6-O-hydroxycinnamoyltransferase
   4-coumaroyl-CoA(4-) + Delphinidin 3,5-diglucoside <-> Delphinidin 3-O-beta-D-glucoside 5-O-(6-coumaroyl-beta-D-glucoside) + CoA  (cytosol)
   Genes: HMPREF9599_RS01865 or HMPREF9599_RS07420

9. hydroxycinnamoyl-CoA:anthocyanidin 3,5-diglucoside 5-O-glucoside-6-O-hydroxycinnamoyltransferase
   Caffeoyl-CoA + Cyanin <-> Cyanidin 3-glucoside 5-caffeoylglucoside + CoA + H+  (cytosol)
   Genes: HMPREF9599_RS01865 or HMPREF9599_RS07420

10. hydroxycinnamoyl-CoA:anthocyanidin 3,5-diglucoside 5-O-glucoside-6-O-hydroxycinnamoyltransferase
   4-coumaroyl-CoA(4-) + Cyanin <-> Cyanidin 3-O-beta-D-glucoside 5-O-(6-coumaroyl-beta-D-glucoside) + CoA  (cytosol)
   Genes: HMPREF9599_RS07420 or HMPREF9599_RS01865

11. 2-hydroxy-2,3-dihydrodaidzein:NADP+ 2-oxidoreductase
   2-Hydroxydihydrodaidzein + NADP+ <-> 2-Hydroxydaidzein + H+ + NADPH  (cytosol)
   Genes: WP_002513171.1

12. Malonyl-CoA:anthranilate N-malonyltransferase
   anthranilate + Malonyl-CoA <-> CoA + N-Malonylanthranilate  (cytosol)
   Genes: WP_032501738.1 or HMPREF9599_RS00680

13. (R)-mandelate:NAD+ 2-oxidoreductase
   NAD+ + (R)-Mandelate <-> Benzoylformate + H+ + NADH  (cytosol)
   Genes: WP_002531683.1 or HMPREF9599_RS08260

14. (R)-(+)-Citronellal:NAD+ Oxidoreductase
   H2O + NAD+ + (R)-(+)-Citronellal <-> Citronellate + 2 H+ + NADH  (cytosol)
   Genes: HMPREF9599_RS08260 or WP_002531683.1

15. (S)-(-)-Citronellal:NAD+ Oxidoreductase
   H2O + NAD+ + (S)-3,7-Dimethyloct-6-enal <-> Citronellate + 2 H+ + NADH  (cytosol)
   Genes: WP_002531683.1 or HMPREF9599_RS08260

16. UDPglucose:gibberellin 2-O-beta-D-glucosyltransferase
   Gibberellin 3 + UDPglucose <-> Gibberellin 2-O-beta-D-glucoside + H+ + UDP  (cytosol)
   Genes: WP_002513603.1

17. violaxanthin-neoxanthin isomerase (epoxide-opening)
   Violaxanthin <-> Neoxanthin  (cytosol)
   Genes: HMPREF9599_RS08040 or WP_002512973.1

18. violaxanthin-neoxanthin isomerase (epoxide-opening)
   9-cis-Neoxanthin <-> 9-cis-Violaxanthin  (cytosol)
   Genes: WP_002512973.1 or HMPREF9599_RS08040

Subsystem: Flavonoid, isoflavonoid, and polyphenol metabolism